# Metabolic pathways - Pristimantibacillus lignocellulolyticus (part 6 of 7)
KEGG pathway plig01100
Organism: Pristimantibacillus lignocellulolyticus (Prokaryotes > Bacteria > Bacilli > Pristimantibacillus)
Projected from a reference pathway through KEGG orthologs, so not all of it need apply to this organism.

[Further reactions]
* alpha-D-Glucose 6-phosphate <=> alpha-D-Glucose. Protein N(pi)-phospho-L-histidine + D-Glucose <=> Protein histidine + alpha-D-Glucose 6-phosphate (R02738, EC 2.7.1.199). Catalysed by sugar PTS system EIIA component: NAG76_05645.
* CTP <=> CMP. CTP + H2O <=> CMP + Diphosphate (R00515, EC 3.6.1.-). Catalysed by nucleoside triphosphate pyrophosphatase: NAG76_13695.
* Cytidine <=> Uridine. Cytidine + H2O <=> Uridine + Ammonia (R01878, EC 3.5.4.5). Catalysed by cytidine deaminase: NAG76_21245.
* Cytidine <=> Cytosine. Cytidine + Orthophosphate <=> Cytosine + alpha-D-Ribose 1-phosphate (R02296, EC 2.4.2.2). Catalysed by pyrimidine-nucleoside phosphorylase: NAG76_20525; purine/pyrimidine-nucleoside phosphorylase: NAG76_12905.
* CDP <=> CMP. ATP + CMP <=> ADP + CDP (R00512, EC 2.7.4.25). Catalysed by CMP/dCMP kinase: cmk (NAG76_20335).
* dUDP <=> dUMP. ATP + dUMP <=> ADP + dUDP (R02098, EC 2.7.4.9). Catalysed by dTMP kinase: tmk.
* dUMP <=> dCMP. dCMP + H2O <=> dUMP + Ammonia (R01663, EC 3.5.4.12). Catalysed by dCMP deaminase: NAG76_21460.
* dUTP <=> UTP. UTP + Formate <=> dUTP + CO2 + H2O (R11635, EC 1.1.98.6). Catalysed by ribonucleoside-triphosphate reductase (formate): NAG76_05500.
* CTP <=> dCTP. CTP + Formate <=> dCTP + CO2 + H2O (R11636, EC 1.1.98.6). Catalysed by ribonucleoside-triphosphate reductase (formate): NAG76_05500.
* L-Serine <=> 5,10-Methylenetetrahydromethanopterin. L-Serine + 5,6,7,8-Tetrahydromethanopterin <=> 5,10-Methylenetetrahydromethanopterin + Glycine + H2O (R09099, EC 2.1.2.1). Catalysed by glycine hydroxymethyltransferase: NAG76_07380.
* Chitin <=> N-Acetyl-D-glucosamine. Chitin + H2O <=> N-Acetyl-D-glucosamine + Chitin (R01206, EC 3.2.1.14). Catalysed by chitinase: NAG76_10090, NAG76_10095, NAG76_10155.
* Chitin <=> Chitobiose. Chitin + H2O <=> Chitobiose + Chitin (R02334, EC 3.2.1.14). Catalysed by chitinase: NAG76_10090, NAG76_10095, NAG76_10155.
* Chitobiose <=> N-Acetyl-D-glucosamine. Chitobiose + H2O <=> 2 N-Acetyl-D-glucosamine (R00022, EC 3.2.1.52). Catalysed by beta-N-acetylhexosaminidase: NAG76_11150, nagZ (NAG76_11240), nagZ (NAG76_22055); hexosaminidase: NAG76_03715, NAG76_09120, NAG76_10960.
* Uroporphyrinogen I <=> Coproporphyrinogen I. Uroporphyrinogen I <=> Coproporphyrinogen I + 4 CO2 (R04972, EC 4.1.1.37). Catalysed by uroporphyrinogen decarboxylase: hemE.
* Heme <=> Heme O. Heme + H2O + trans,trans-Farnesyl diphosphate <=> Heme O + Diphosphate (R07411, EC 2.5.1.141). Catalysed by heme o synthase: cyoE (NAG76_00810).
* Heme O <=> Heme A. Heme O + H2O + 2 Acceptor <=> Heme A + 2 Reduced acceptor (R07412, EC 1.17.99.9). Catalysed by heme a synthase: NAG76_00755, NAG76_17370.
* L-Proline <=> Hydroxyproline. L-Proline + 2-Oxoglutarate + Oxygen <=> Hydroxyproline + Succinate + CO2 (R01252, EC 1.14.11.2). Catalysed by prolyl 4-hydroxylase: NAG76_04230.
* Hydroxyproline <=> L-1-Pyrroline-3-hydroxy-5-carboxylate. Hydroxyproline + NAD+ <=> L-1-Pyrroline-3-hydroxy-5-carboxylate + NADH + H+ (R03291, EC 1.5.1.2). Catalysed by pyrroline-5-carboxylate reductase: proC.
* Hydroxyproline <=> L-1-Pyrroline-3-hydroxy-5-carboxylate. Hydroxyproline + NADP+ <=> L-1-Pyrroline-3-hydroxy-5-carboxylate + NADPH + H+ (R03293, EC 1.5.1.2). Catalysed by pyrroline-5-carboxylate reductase: proC.
* alpha-D-Ribose 1-phosphate <=> D-Ribose 5-phosphate (R01057, EC 5.4.2.2, 5.4.2.7). Catalysed by phosphoglucomutase: NAG76_07535; phosphopentomutase: deoB (NAG76_10140), deoB (NAG76_10985), NAG76_20540.
* UMP <=> UTP. UTP + H2O <=> UMP + Diphosphate (R00662, EC 3.6.1.-). Catalysed by nucleoside triphosphate pyrophosphatase: NAG76_13695.
* UMP <=> Uracil. UMP + Diphosphate <=> Uracil + 5-Phospho-alpha-D-ribose 1-diphosphate (R00966, EC 2.4.2.9). Catalysed by uracil phosphoribosyltransferase: upp (NAG76_07415); pyrimidine operon attenuation protein / uracil phosphoribosyltransferase: pyrR (NAG76_15345).
* Thiamin diphosphate <=> Thiamin monophosphate. Thiamin diphosphate + H2O <=> Thiamin monophosphate + Orthophosphate (R00615, EC 3.6.1.-). Catalysed by ribosome biogenesis GTPase / thiamine phosphate phosphatase: rsgA.
* Thiamin diphosphate <=> Thiamin triphosphate. Thiamin diphosphate + ADP <=> Thiamin triphosphate + AMP (R11319, EC 2.7.4.3). Catalysed by adenylate kinase: NAG76_08260.
* Inositol 1-phosphate <=> myo-Inositol. Inositol 1-phosphate + H2O <=> myo-Inositol + Orthophosphate (R01185, EC 3.1.3.25). Catalysed by myo-inositol-1(or 4)-monophosphatase: NAG76_02605, NAG76_18220.
* Links Menaquinol and Menaquinone. 2 Menaquinol + Oxygen + n H+ <=> 2 Menaquinone + 2 H2O + n H+ (R09492, EC 7.1.1.5). Catalysed by cytochrome aa3-600 menaquinol oxidase subunit I: NAG76_04675.
* Menaquinone <=> Menaquinol. Menaquinone + H+ + NADH <=> Menaquinol + NAD+ (R02964, EC 1.6.5.2). Catalysed by NAD(P)H dehydrogenase (quinone): NAG76_04945.
* 2-Polyprenyl-6-methoxy-1,4-benzoquinone <=> 2-Polyprenyl-3-methyl-6-methoxy-1,4-benzoquinone. 2-Polyprenyl-6-methoxy-1,4-benzoquinone + S-Adenosyl-L-methionine <=> 2-Polyprenyl-3-methyl-6-methoxy-1,4-benzoquinone + S-Adenosyl-L-homocysteine (R08774). Catalysed by demethylmenaquinone methyltransferase / 2-methoxy-6-polyprenyl-1,4-benzoquinol methylase: NAG76_20245.
* Links Ubiquinol and Ubiquinone. 2 Ubiquinol + Oxygen + 4 H+ <=> 2 Ubiquinone + 2 H2O + 4 H+ (R11325, EC 7.1.1.7). Catalysed by cytochrome bd ubiquinol oxidase subunit I: NAG76_18735, NAG76_22865; cytochrome bd ubiquinol oxidase subunit II: NAG76_18740, cydB (NAG76_22860).
* Links Ubiquinol and Ubiquinone. 2 Ubiquinol + Oxygen + 8 H+ <=> 2 Ubiquinone + 2 H2O + 8 H+ (R11335, EC 7.1.1.3). Catalysed by cytochrome o ubiquinol oxidase subunit II: cyoA (NAG76_04670).
* meso-2,6-Diaminoheptanedioate <=> UDP-N-acetylmuramoyl-L-alanyl-gamma-D-glutamyl-meso-2,6-diaminopimelate. ATP + UDP-N-acetylmuramoyl-L-alanyl-D-glutamate + meso-2,6-Diaminoheptanedioate <=> ADP + Orthophosphate + UDP-N-acetylmuramoyl-L-alanyl-gamma-D-glutamyl-meso-2,6-diaminopimelate (R02788, EC 6.3.2.13). Catalysed by UDP-N-acetylmuramoyl-L-alanyl-D-glutamate--2,6-diaminopimelate ligase: NAG76_02695.
* UDP-N-acetylmuramoyl-L-alanyl-gamma-D-glutamyl-meso-2,6-diaminopimelate <=> UDP-N-acetylmuramoyl-L-alanyl-D-glutamyl-6-carboxy-L-lysyl-D-alanyl-D-alanine. ATP + UDP-N-acetylmuramoyl-L-alanyl-gamma-D-glutamyl-meso-2,6-diaminopimelate + D-Alanyl-D-alanine <=> ADP + Orthophosphate + UDP-N-acetylmuramoyl-L-alanyl-D-glutamyl-6-carboxy-L-lysyl-D-alanyl-D-alanine (R04617, EC 6.3.2.10). Catalysed by UDP-N-acetylmuramoyl-tripeptide--D-alanyl-D-alanine ligase: NAG76_15205.
* UDP-N-acetylmuramoyl-L-alanyl-D-glutamyl-6-carboxy-L-lysyl-D-alanyl-D-alanine <=> Undecaprenyl-diphospho-N-acetylmuramoyl-L-alanyl-D-glutamyl-meso-2,6-diaminopimeloyl-D-alanyl-D-alanine. UDP-N-acetylmuramoyl-L-alanyl-D-glutamyl-6-carboxy-L-lysyl-D-alanyl-D-alanine + di-trans,poly-cis-Undecaprenyl phosphate <=> UMP + Undecaprenyl-diphospho-N-acetylmuramoyl-L-alanyl-D-glutamyl-meso-2,6-diaminopimeloyl-D-alanyl-D-alanine (R05630, EC 2.7.8.13). Catalysed by phospho-N-acetylmuramoyl-pentapeptide-transferase: mraY (NAG76_15210).
* Undecaprenyl-diphospho-N-acetylmuramoyl-L-alanyl-D-glutamyl-meso-2,6-diaminopimeloyl-D-alanyl-D-alanine <=> Undecaprenyl-diphospho-N-acetylmuramoyl-(N-acetylglucosamine)-L-alanyl-D-glutamyl-meso-2,6-diaminopimeloyl-D-alanyl-D-alanine. Undecaprenyl-diphospho-N-acetylmuramoyl-L-alanyl-D-glutamyl-meso-2,6-diaminopimeloyl-D-alanyl-D-alanine + UDP-N-acetyl-alpha-D-glucosamine <=> Undecaprenyl-diphospho-N-acetylmuramoyl-(N-acetylglucosamine)-L-alanyl-D-glutamyl-meso-2,6-diaminopimeloyl-D-alanyl-D-alanine + UDP (R05032, EC 2.4.1.227). Catalysed by UDP-N-acetylglucosamine--N-acetylmuramyl-(pentapeptide) pyrophosphoryl-undecaprenol N-acetylglucosamine transferase: murG (NAG76_15225).
* Sucrose <=> D-Glucose + D-Fructose. Sucrose + H2O <=> D-Fructose + D-Glucose (R00801, EC 3.2.1.20). Catalysed by alpha-glucosidase: NAG76_05980, NAG76_08670.
* alpha,alpha-Trehalose <=> D-Glucose. alpha,alpha-Trehalose + Orthophosphate <=> D-Glucose + beta-D-Glucose 1-phosphate (R02727, EC 2.4.1.64). Catalysed by alpha,alpha-trehalose phosphorylase: NAG76_11640.
* Cellobiose <=> D-Glucose. Cellobiose + H2O <=> 2 D-Glucose (R00306, EC 3.2.1.21). Catalysed by beta-glucosidase: NAG76_02050, NAG76_02055, bglX, NAG76_05580, NAG76_11020.
* Cellulose <=> Cellodextrin. Cellulose + H2O <=> Cellulose + Cellodextrin (R11307, EC 3.2.1.4). Catalysed by endoglucanase: NAG76_01480, NAG76_05245.
* Cellodextrin <=> Cellobiose. Cellodextrin + (n-2) H2O <=> (n-2) D-Glucose + Cellobiose (R02887, EC 3.2.1.21). Catalysed by beta-glucosidase: NAG76_02050, NAG76_02055, bglX, NAG76_05580, NAG76_11020.
* Cellodextrin <=> Cellobiose (R11308, EC 3.2.1.4). Catalysed by endoglucanase: NAG76_01480, NAG76_05245.
* beta-D-Glucoside <=> D-Glucose. beta-D-Glucoside + H2O <=> D-Glucose + ROH (R03527, EC 3.2.1.21). Catalysed by beta-glucosidase: NAG76_02050, NAG76_02055, bglX, NAG76_05580, NAG76_11020.
* 2,5-Dioxopentanoate <=> 2-Oxoglutarate. 2,5-Dioxopentanoate + NAD+ + H2O <=> 2-Oxoglutarate + NADH + H+ (R11768, EC 1.2.1.-). Catalysed by alpha-ketoglutaric semialdehyde dehydrogenase: NAG76_10000.
* L-Arabinose <=> L-Ribulose (R01761, EC 5.3.1.4). Catalysed by L-arabinose isomerase: araA (NAG76_06400).
* O-Succinyl-L-homoserine <=> 2-Oxobutanoate. O-Succinyl-L-homoserine + H2O <=> 2-Oxobutanoate + Succinate + Ammonia (R00999, EC 2.5.1.48). Catalysed by cystathionine gamma-synthase: NAG76_00365.
* O-Succinyl-L-homoserine <=> L-Homocysteine. O-Succinyl-L-homoserine + Hydrogen sulfide <=> L-Homocysteine + Succinate (R01288, EC 2.5.1.48). Catalysed by cystathionine gamma-synthase: NAG76_00365.
* (Indol-3-yl)acetamide <=> Indole-3-acetate. (Indol-3-yl)acetamide + H2O <=> Indole-3-acetate + Ammonia (R03096, EC 3.5.1.4). Catalysed by amidase: NAG76_06340, NAG76_14215.
* Anthranilate <=> 3-Hydroxyanthranilate. Anthranilate + FADH2 + Oxygen <=> 3-Hydroxyanthranilate + FAD + H2O (R09517, EC 1.14.14.8). Catalysed by FAD reductase [NAD(P)H]: NAG76_11950.
* 3-Hydroxyanthranilate <=> Cinnavalininate. 2 3-Hydroxyanthranilate + 4 Oxygen <=> Cinnavalininate + 2 Superoxide + 2 Hydrogen peroxide + 2 H+ (R02670, EC 1.11.1.21, 1.11.1.6). Catalysed by catalase: NAG76_04805, NAG76_05225, NAG76_05955, NAG76_10360, NAG76_17740, NAG76_17905; catalase-peroxidase: katG.
* Nicotinate D-ribonucleotide <=> Nicotinate. Nicotinate D-ribonucleotide + Diphosphate + ADP + Orthophosphate <=> Nicotinate + 5-Phospho-alpha-D-ribose 1-diphosphate + ATP + H2O + H+ (R01724, EC 6.3.4.21). Catalysed by nicotinate phosphoribosyltransferase: NAG76_15450, NAG76_17840.
* Nicotinate D-ribonucleoside <=> Nicotinate. Nicotinate D-ribonucleoside + Orthophosphate <=> Nicotinate + alpha-D-Ribose 1-phosphate + H+ (R02295, EC 2.4.2.1). Catalysed by purine-nucleoside phosphorylase: NAG76_20535; purine-nucleoside phosphorylase: deoD.
* NAD+ <=> NADP+. ATP + NAD+ <=> ADP + NADP+ (R00104, EC 2.7.1.23). Catalysed by NAD+ kinase: NAG76_12785.
* NAD+ <=> Nicotinamide. NAD+ + Histone N6-acetyl-L-lysine + H2O <=> Nicotinamide + Histone-L-lysine + O-Acetyl-ADP-ribose + H+ (R10633, EC 2.3.1.286). Catalysed by NAD-dependent protein deacetylase/lipoamidase: NAG76_09150.
* NAD+ <=> Nicotinamide. NAD+ + Protein N6-acetyl-L-lysine + H2O <=> Nicotinamide + Protein lysine + O-Acetyl-ADP-ribose + H+ (R10634, EC 2.3.1.286). Catalysed by NAD-dependent protein deacetylase/lipoamidase: NAG76_09150.
* dGDP <=> dGTP. dGTP + Pyruvate <=> dGDP + Phosphoenolpyruvate (R01858, EC 2.7.1.40). Catalysed by pyruvate kinase: pyk.
* dGDP <=> dGMP. ATP + dGMP <=> ADP + dGDP (R02090, EC 2.7.4.8). Catalysed by guanylate kinase: gmk.
* dCDP <=> dCMP. ATP + dCMP <=> ADP + dCDP (R01665, EC 2.7.4.25). Catalysed by CMP/dCMP kinase: cmk.
* Links Enzyme N6-(lipoyl)lysine + 4-Methyl-2-oxopentanoate and [Dihydrolipoyllysine-residue (2-methylpropanoyl)transferase] S-(3-methylbutanoyl)dihydrolipoyllysine. 4-Methyl-2-oxopentanoate + Enzyme N6-(lipoyl)lysine <=> [Dihydrolipoyllysine-residue (2-methylpropanoyl)transferase] S-(3-methylbutanoyl)dihydrolipoyllysine + CO2 (R01702, EC 1.2.4.4). Catalysed by 2-oxoisovalerate dehydrogenase E1 component subunit alpha: NAG76_20600; 2-oxoisovalerate dehydrogenase E1 component subunit beta: NAG76_20595.
* L-Alanine <=> Pyruvate. L-Alanine + NAD+ + H2O <=> Pyruvate + Ammonia + NADH + H+ (R00396, EC 1.4.1.1). Catalysed by alanine dehydrogenase: ald (NAG76_04190).
* L-Alanine <=> D-Alanine (R00401, EC 5.1.1.1). Catalysed by alanine racemase: alr (NAG76_11705), alr (NAG76_22710).
* 2,3-Dihydroxytoluene <=> 2-Hydroxy-6-keto-2,4-heptadienoate. 2,3-Dihydroxytoluene + Oxygen <=> 2-Hydroxy-6-keto-2,4-heptadienoate (R04089, EC 1.13.11.2). Catalysed by catechol 2,3-dioxygenase: NAG76_02980.
* Formate <=> Oxalate. Oxalate <=> Formate + CO2 (R00522, EC 4.1.1.2). Catalysed by oxalate decarboxylase: NAG76_06160.
* N(omega)-Hydroxyarginine <=> Nitric oxide. 2 N(omega)-Hydroxyarginine + Reduced flavodoxin + 2 Oxygen <=> 2 L-Citrulline + 2 Nitric oxide + Oxidized flavodoxin + 2 H2O (R11713, EC 1.14.14.47). Catalysed by nitric-oxide synthase, bacterial: NAG76_09065.
* 4-Guanidinobutanamide <=> 4-Guanidinobutanoate. 4-Guanidinobutanamide + H2O <=> 4-Guanidinobutanoate + Ammonia (R03180, EC 3.5.1.4). Catalysed by amidase: NAG76_06340, NAG76_14215.
* L-Arginine <=> N(omega)-Hydroxyarginine. 2 L-Arginine + 2 Reduced flavodoxin + 2 Oxygen <=> 2 N(omega)-Hydroxyarginine + 2 Oxidized flavodoxin + 2 H2O (R11712, EC 1.14.14.47). Catalysed by nitric-oxide synthase, bacterial: NAG76_09065.
* L-Citrulline <=> L-Arginine. 2 L-Arginine + 3 Reduced flavodoxin + 4 Oxygen <=> 2 L-Citrulline + 2 Nitric oxide + 3 Oxidized flavodoxin + 4 H2O (R11711, EC 1.14.14.47). Catalysed by nitric-oxide synthase, bacterial: NAG76_09065.
* Indole <=> L-Tryptophan. L-Serine + Indole <=> L-Tryptophan + H2O (R00674, EC 4.2.1.20). Catalysed by tryptophan synthase alpha chain: trpA; tryptophan synthase beta chain: trpB.
* Pyridoxamine phosphate <=> Pyridoxamine. ATP + Pyridoxamine <=> ADP + Pyridoxamine phosphate (R02493, EC 2.7.1.35). Catalysed by pyridoxine kinase: pdxK.
* D-Gluconic acid <=> 6-Phospho-D-gluconate. ATP + D-Gluconic acid <=> ADP + 6-Phospho-D-gluconate (R01737, EC 2.7.1.12). Catalysed by gluconokinase: NAG76_17280.
* O-Phospho-L-serine <=> L-Cysteine. O-Phospho-L-serine + Hydrogen sulfide <=> L-Cysteine + Orthophosphate (R07274, EC 2.5.1.47). Catalysed by cysteine synthase: cysK.
* 3-Hydroxy-9,10-secoandrosta-1,3,5(10)-triene-9,17-dione <=> 3,4-Dihydroxy-9,10-secoandrosta-1,3,5(10)-triene-9,17-dione. 3-Hydroxy-9,10-secoandrosta-1,3,5(10)-triene-9,17-dione + Reduced FMN + Oxygen <=> 3,4-Dihydroxy-9,10-secoandrosta-1,3,5(10)-triene-9,17-dione + FMN + H2O (R09819, EC 1.14.14.12). Catalysed by 3-hydroxy-9,10-secoandrosta-1,3,5(10)-triene-9,17-dione monooxygenase reductase component: NAG76_03420.
* Thymine <=> Thymidine. Thymidine + Orthophosphate <=> Thymine + 2-Deoxy-D-ribose 1-phosphate (R01570, EC 2.4.2.2). Catalysed by pyrimidine-nucleoside phosphorylase: NAG76_20525; purine/pyrimidine-nucleoside phosphorylase: NAG76_12905.
* dTTP <=> dTMP. dTTP + H2O <=> dTMP + Diphosphate (R11323, EC 3.6.1.-). Catalysed by nucleoside triphosphate pyrophosphatase: NAG76_13695.
* 3-Hydroxypimeloyl-CoA <=> 3-Oxopimeloyl-CoA. 3-Hydroxypimeloyl-CoA + NAD+ <=> 3-Oxopimeloyl-CoA + NADH + H+ (R05305, EC 1.1.1.35). Catalysed by 3-hydroxyacyl-CoA dehydrogenase: NAG76_09910.
* 3-Oxopimeloyl-CoA <=> Glutaryl-CoA. 3-Oxopimeloyl-CoA + CoA <=> Glutaryl-CoA + Acetyl-CoA (R05586, EC 2.3.1.16). Catalysed by acetyl-CoA acyltransferase: NAG76_09915.
* Biotin <=> Biotinyl-5'-AMP. ATP + Biotin <=> Diphosphate + Biotinyl-5'-AMP (R01074, EC 6.3.4.15). Catalysed by BirA family transcriptional regulator, biotin operon repressor / biotin---[acetyl-CoA-carboxylase] ligase: NAG76_20055.
* Biotinyl-5'-AMP <=> Holo-[carboxylase]. Biotinyl-5'-AMP + Apo-[carboxylase] <=> AMP + Holo-[carboxylase] (R05145, EC 6.3.4.15). Catalysed by BirA family transcriptional regulator, biotin operon repressor / biotin---[acetyl-CoA-carboxylase] ligase: NAG76_20055.
* Urea-1-carboxylate <=> CO2. Urea-1-carboxylate + H2O <=> 2 CO2 + 2 Ammonia (R00005, EC 3.5.1.54). Catalysed by allophanate hydrolase: atzF (NAG76_06710).
* Urea <=> HCO3-. Urea + 2 H2O <=> HCO3- + 2 Ammonia (R13420, EC 3.5.1.5). Catalysed by urease subunit alpha: ureC (NAG76_09180); urease subunit beta: NAG76_09185; urease subunit gamma: NAG76_09190.
* HCO3- <=> CO2. HCO3- + H+ <=> CO2 + H2O (R10092, EC 4.2.1.1). Catalysed by carbonic anhydrase: NAG76_04865.
* Starch <=> Dextrin. Starch <=> Dextrin + Maltose (R02112, EC 3.2.1.1, 3.2.1.133). Catalysed by alpha-amylase: NAG76_02830; cyclomaltodextrinase / maltogenic alpha-amylase / neopullulanase: NAG76_02815.
* Cyclomaltodextrin <=> Maltodextrin. Cyclomaltodextrin + H2O <=> Maltodextrin (R03122, EC 3.2.1.54). Catalysed by cyclomaltodextrinase / maltogenic alpha-amylase / neopullulanase: NAG76_02815.
* Maltodextrin <=> Maltose. Maltodextrin + H2O <=> Maltose (R11262, EC 3.2.1.1, 3.2.1.133). Catalysed by alpha-amylase: NAG76_02830; cyclomaltodextrinase / maltogenic alpha-amylase / neopullulanase: NAG76_02815.
* Maltose <=> D-Glucose. Maltose + H2O <=> 2 D-Glucose (R00028, EC 3.2.1.20). Catalysed by alpha-glucosidase: NAG76_05980, NAG76_08670.
* Maltose <=> D-Glucose. Maltose + Orthophosphate <=> D-Glucose + beta-D-Glucose 1-phosphate (R01555, EC 2.4.1.8). Catalysed by maltose phosphorylase: NAG76_15900.
* S-Adenosyl-L-homocysteine <=> S-Inosyl-L-homocysteine. S-Adenosyl-L-homocysteine + H2O <=> S-Inosyl-L-homocysteine + Ammonia (R00193, EC 3.5.4.28). Catalysed by 5-methylthioadenosine/S-adenosylhomocysteine deaminase: NAG76_20020.
* Tetrahydrobiopterin <=> 7,8-Dihydrobiopterin. Tetrahydrobiopterin + NADP+ <=> 7,8-Dihydrobiopterin + NADPH + H+ (R11765, EC 1.5.1.3). Catalysed by dihydrofolate reductase: NAG76_19130.
* Naringenin <=> Naringenin 7-O-beta-D-glucoside. Naringenin 7-O-beta-D-glucoside + H2O <=> Naringenin + beta-D-Glucose (R13081, EC 3.2.1.21). Catalysed by beta-glucosidase: NAG76_02050, NAG76_02055, bglX, NAG76_05580, NAG76_11020.
* N-Acetylneuraminate <=> N-Acetyl-D-mannosamine. N-Acetylneuraminate <=> N-Acetyl-D-mannosamine + Pyruvate (R01811, EC 4.1.3.3). Catalysed by N-acetylneuraminate lyase: NAG76_01915, NAG76_11050.
* (S)-4-Hydroxymandelonitrile <=> Dhurrin. Dhurrin + H2O <=> (S)-4-Hydroxymandelonitrile + beta-D-Glucose (R10035, EC 3.2.1.21). Catalysed by beta-glucosidase: NAG76_02050, NAG76_02055, bglX, NAG76_05580, NAG76_11020.
* N-Acylsphingosine <=> Glucosylceramide. Glucosylceramide + H2O <=> D-Glucose + N-Acylsphingosine (R01498, EC 3.2.1.45). Catalysed by glucosylceramidase: NAG76_05060.
* Reduced FMN <=> FMN. Reduced FMN + NADP+ <=> FMN + NADPH + H+ (R05706, EC 1.5.1.38). Catalysed by FMN reductase: NAG76_03415, ssuE, NAG76_08970.
* (GalNAc)2 (GlcA)1 (S)2 <=> DWA-2. G12336 + H2O <=> DWA-2 + N-Acetylgalactosamine 4-sulfate (R07825, EC 3.2.1.35). Catalysed by hyaluronoglucosaminidase: NAG76_09465.
* 5-Oxoproline <=> L-Glutamate. ATP + 5-Oxoproline + 2 H2O <=> ADP + Orthophosphate + L-Glutamate (R00251, EC 3.5.2.9). Catalysed by 5-oxoprolinase (ATP-hydrolysing) subunit A: NAG76_02345.
* Propanoate <=> Propanoyl-CoA. ATP + Propanoate + CoA <=> AMP + Diphosphate + Propanoyl-CoA (R00925, EC 6.2.1.1). Catalysed by acetyl-CoA synthetase: acsA.
* Propanoate <=> Propanoyl phosphate. ATP + Propanoate <=> ADP + Propanoyl phosphate (R01353, EC 2.7.2.1). Catalysed by acetate kinase: NAG76_19995.
* D-Tagatose 6-phosphate <=> D-Tagatose 1,6-bisphosphate. D-Tagatose 6-phosphate + ATP <=> D-Tagatose 1,6-bisphosphate + ADP (R03236, EC 2.7.1.11). Catalysed by 6-phosphofructokinase 1: pfkA.
* D-Tagatose 6-phosphate <=> D-Tagatose 1,6-bisphosphate. CTP + D-Tagatose 6-phosphate <=> CDP + D-Tagatose 1,6-bisphosphate (R03237, EC 2.7.1.11). Catalysed by 6-phosphofructokinase 1: pfkA.
* D-Tagatose 6-phosphate <=> D-Tagatose 1,6-bisphosphate. UTP + D-Tagatose 6-phosphate <=> UDP + D-Tagatose 1,6-bisphosphate (R03238, EC 2.7.1.11). Catalysed by 6-phosphofructokinase 1: pfkA.
* D-Tagatose 6-phosphate <=> D-Tagatose 1,6-bisphosphate. ITP + D-Tagatose 6-phosphate <=> IDP + D-Tagatose 1,6-bisphosphate (R03239, EC 2.7.1.11). Catalysed by 6-phosphofructokinase 1: pfkA.
* myo-Inositol 4-phosphate <=> myo-Inositol. myo-Inositol 4-phosphate + H2O <=> myo-Inositol + Orthophosphate (R01186, EC 3.1.3.25). Catalysed by myo-inositol-1(or 4)-monophosphatase: NAG76_02605, NAG76_18220.
* Glycerone <=> Glycerol. Glycerol + NAD+ <=> Glycerone + NADH + H+ (R01034, EC 1.1.1.6). Catalysed by glycerol dehydrogenase: NAG76_01815.
* Agmatine <=> N-Carbamoylputrescine. Agmatine + H2O <=> N-Carbamoylputrescine + Ammonia (R01416, EC 3.5.3.12). Catalysed by agmatine deiminase: NAG76_04970.
* N-Carbamoylputrescine <=> Putrescine. N-Carbamoylputrescine + H2O <=> Putrescine + CO2 + Ammonia (R01152, EC 3.5.1.53). Catalysed by N-carbamoylputrescine amidase: aguB (NAG76_04965).
* Putrescine <=> N-Acetylputrescine. Acetyl-CoA + Putrescine <=> CoA + N-Acetylputrescine (R01154, EC 2.3.1.57). Catalysed by diamine N-acetyltransferase: NAG76_08565, NAG76_18555.
* Agmatine <=> N1-[(S)-3-amino-3-carboxypropyl]agmatine. N1-[(S)-3-amino-3-carboxypropyl]agmatine + NADP+ + H2O <=> Agmatine + L-Aspartate 4-semialdehyde + NADPH + H+ (R13291, EC 1.5.1.55). Catalysed by carboxyaminopropylagmatine dehydrogenase: NAG76_06310.
* N1-[(S)-3-amino-3-carboxypropyl]agmatine <=> N1-(3-Aminopropyl)agmatine. N1-[(S)-3-amino-3-carboxypropyl]agmatine <=> N1-(3-Aminopropyl)agmatine + CO2 (R13284, EC 4.1.1.127). Catalysed by carboxyaminopropylagmatine decarboxylase: nspC (NAG76_06315).
* 3,4-Dihydroxymandelaldehyde <=> 3,4-Dihydroxyphenylethyleneglycol. 3,4-Dihydroxyphenylethyleneglycol + NAD+ <=> 3,4-Dihydroxymandelaldehyde + NADH + H+ (R04880, EC 1.1.1.1). Catalysed by acetaldehyde dehydrogenase / alcohol dehydrogenase: adhE.
* 3'-Phosphoadenylyl sulfate <=> Adenylyl sulfate. 3'-Phosphoadenylyl sulfate + H2O <=> Adenylyl sulfate + Orthophosphate (R00508, EC 3.1.3.7). Catalysed by bifunctional oligoribonuclease and PAP phosphatase NrnA: NAG76_16670.
* D-Galactose <=> D-Tagatose (R13545, EC 5.3.1.4). Catalysed by L-arabinose isomerase: araA.
* Arabinan <=> L-Arabinose. Arabinan + H2O <=> Arabinan + L-Arabinose (R01762, EC 3.2.1.55). Catalysed by alpha-L-arabinofuranosidase: NAG76_12340, NAG76_19815.
* Lactose <=> alpha-D-Glucose + D-Galactose. Lactose + H2O <=> alpha-D-Glucose + D-Galactose (R01678, EC 3.2.1.23). Catalysed by beta-galactosidase: NAG76_03130, NAG76_04955, NAG76_19960.
* Raffinose <=> Sucrose. Raffinose + H2O <=> D-Galactose + Sucrose (R01103, EC 3.2.1.22). Catalysed by alpha-galactosidase: NAG76_17075; alpha-galactosidase: NAG76_11550, NAG76_14855.
* Melibiose <=> D-Glucose. Melibiose + H2O <=> D-Galactose + D-Glucose (R01101, EC 3.2.1.22). Catalysed by alpha-galactosidase: NAG76_17075; alpha-galactosidase: NAG76_11550, NAG76_14855.
* D-Gal alpha 1->6D-Gal alpha 1->6D-Glucose <=> D-Galactose. D-Gal alpha 1->6D-Gal alpha 1->6D-Glucose + H2O <=> D-Galactose + Melibiose (R05549, EC 3.2.1.22). Catalysed by alpha-galactosidase: NAG76_17075; alpha-galactosidase: NAG76_11550, NAG76_14855.
* Raffinose <=> Stachyose. Stachyose + H2O <=> Raffinose + D-Galactose (R03634, EC 3.2.1.22). Catalysed by alpha-galactosidase: NAG76_17075; alpha-galactosidase: NAG76_11550, NAG76_14855.
* sn-Glycerol 3-phosphate <=> Glycerone phosphate. sn-Glycerol 3-phosphate + NAD+ <=> Glycerone phosphate + NADH + H+ (R00842, EC 1.1.1.94). Catalysed by glycerol-3-phosphate dehydrogenase (NAD(P)+): NAG76_20305.
* sn-Glycerol 3-phosphate <=> Glycerone phosphate. sn-Glycerol 3-phosphate + NADP+ <=> Glycerone phosphate + NADPH + H+ (R00844, EC 1.1.1.94). Catalysed by glycerol-3-phosphate dehydrogenase (NAD(P)+): NAG76_20305.
* sn-Glycerol 3-phosphate <=> Glycerol. ATP + Glycerol <=> ADP + sn-Glycerol 3-phosphate (R00847, EC 2.7.1.30). Catalysed by glycerol kinase: glpK (NAG76_03250).
* sn-Glycerol 3-phosphate <=> Glycerone phosphate. sn-Glycerol 3-phosphate + FAD <=> Glycerone phosphate + FADH2 (R00848, EC 1.1.5.3). Catalysed by glycerol-3-phosphate dehydrogenase: NAG76_03245.
* sn-Glycerol 3-phosphate <=> 1-Acyl-sn-glycerol 3-phosphate. Acyl phosphate + sn-Glycerol 3-phosphate <=> 1-Acyl-sn-glycerol 3-phosphate + Orthophosphate (R12241, EC 2.3.1.275). Catalysed by acyl phosphate:glycerol-3-phosphate acyltransferase: plsY (NAG76_20310).
* 1,2-Diacyl-sn-glycerol <=> Phosphatidate. ATP + 1,2-Diacyl-sn-glycerol <=> ADP + Phosphatidate (R02240, EC 2.7.1.107). Catalysed by diacylglycerol kinase (ATP): NAG76_02185.
* 1,2-Diacyl-sn-glycerol <=> 3-D-Glucosyl-1,2-diacylglycerol. UDP-glucose + 1,2-Diacyl-sn-glycerol <=> UDP + 3-D-Glucosyl-1,2-diacylglycerol (R02689, EC 2.4.1.315). Catalysed by processive 1,2-diacylglycerol beta-glucosyltransferase: NAG76_01050.
* 3-D-Glucosyl-1,2-diacylglycerol <=> Diglucosyldiacylglycerol. 3-D-Glucosyl-1,2-diacylglycerol + UDP-glucose <=> Diglucosyldiacylglycerol + UDP (R04377, EC 2.4.1.315). Catalysed by processive 1,2-diacylglycerol beta-glucosyltransferase: NAG76_01050.
* N-Acetyl-D-glucosamine 6-phosphate <=> D-Glucosamine 6-phosphate. N-Acetyl-D-glucosamine 6-phosphate + H2O <=> D-Glucosamine 6-phosphate + Acetate (R02059, EC 3.5.1.25). Catalysed by N-acetylglucosamine-6-phosphate deacetylase: nagA (NAG76_11210), nagA (NAG76_17380).
* N-Acetyl-D-glucosamine 6-phosphate <=> N-Acetyl-D-mannosamine 6-phosphate (R02087, EC 5.1.3.9). Catalysed by N-acylglucosamine-6-phosphate 2-epimerase: NAG76_01920, NAG76_11070.
* N-Acetyl-D-glucosamine 6-phosphate <=> N-Acetylmuramic acid 6-phosphate. (R)-Lactate + N-Acetyl-D-glucosamine 6-phosphate <=> N-Acetylmuramic acid 6-phosphate + H2O (R08555, EC 4.2.1.126). Catalysed by N-acetylmuramic acid 6-phosphate etherase: murQ (NAG76_11110).
* 3-(Methylthio)propanoate <=> 1,2-Dihydroxy-5-(methylthio)pent-1-en-3-one. 1,2-Dihydroxy-5-(methylthio)pent-1-en-3-one + Oxygen <=> 3-(Methylthio)propanoate + Formate + CO (R07363, EC 1.13.11.53). Catalysed by 1,2-dihydroxy-3-keto-5-methylthiopentene dioxygenase: NAG76_19260.
* Lactosylceramide <=> Globotriaosylceramide. H2O + Globotriaosylceramide <=> D-Galactose + Lactosylceramide (R05961, EC 3.2.1.22). Catalysed by alpha-galactosidase: NAG76_17075; alpha-galactosidase: NAG76_11550, NAG76_14855.
* Globotriaosylceramide <=> Globoside. H2O + Globoside <=> N-Acetyl-D-galactosamine + Globotriaosylceramide (R05963, EC 3.2.1.52). Catalysed by hexosaminidase: NAG76_03715, NAG76_09120, NAG76_10960.
* GM3 <=> GM2. GM2 + H2O <=> GM3 + N-Acetyl-D-galactosamine (R06004, EC 3.2.1.52). Catalysed by hexosaminidase: NAG76_03715, NAG76_09120, NAG76_10960.
* CDP-diacylglycerol <=> Phosphatidylglycerophosphate. CDP-diacylglycerol + sn-Glycerol 3-phosphate <=> CMP + Phosphatidylglycerophosphate (R01801, EC 2.7.8.5). Catalysed by CDP-diacylglycerol---glycerol-3-phosphate 3-phosphatidyltransferase: pgsA (NAG76_16805), pgsA (NAG76_18435).
* Cardiolipin <=> Phosphatidylglycerol. 2 Phosphatidylglycerol <=> Cardiolipin + Glycerol (R07390, EC 2.7.8.-). Catalysed by cardiolipin synthase A/B: cls (NAG76_04820).
* D-Glucose 6-phosphate <=> D-Glucose. ATP + D-Glucose <=> ADP + D-Glucose 6-phosphate (R00299, EC 2.7.1.2). Catalysed by glucokinase: NAG76_04430, NAG76_11195, NAG76_11245.
* D-Glucose 6-phosphate <=> D-Fructose 6-phosphate (R00771, EC 5.3.1.9). Catalysed by glucose-6-phosphate isomerase: NAG76_12930.
